One subsystem of 170573.5 (emmamglass/ProbioticsAndWomensHealth), a genome-scale metabolic model of Staphylococcus pettenkoferi: 3 reactions and 8 genes.
The model file names no subsystems; reactions are grouped by the subsystem or pathway that their identifiers have in BiGG, VMH, KEGG or MetaCyc, so a group may be only a fragment of its pathway.
Identifiers like lyg:C1N55_02070 are KEGG genes, often of other species, which seem to stand in for this genome's matching genes.

- L-Gulonolactone + H2O <-> Gulonate + H+ in the cytosol. L-Gulono-1,4-lactone lactonohydrolase (EC 3.1.1.17, 3.1.1.25), encoded by lyg:C1N55_02070 or gmr:GmarT_39380.
- L-Ascorbate + Protein N-pros-phosphohistidine <-> L-Ascorbate 6-phosphate + Protein histidine in the cytosol. rxn07486 (EC 2.7.1.69), encoded by and:GRQ40_09200 or sez:Sez_0126.
- Glucurone + 2 H2O + NAD <-> D-Glucarate + NADH + 3 H+ in the cytosol. D-Glucuronolactone:NAD+ oxidoreductase (EC 1.2.1.3), encoded by spet:CEP67_04025 or spet:CEP67_11725 or sld:T261_0279 or spet:CEP67_04635.

Genes: lyg:C1N55_02070, gmr:GmarT_39380, and:GRQ40_09200, sez:Sez_0126, spet:CEP67_04025, spet:CEP67_11725, sld:T261_0279, spet:CEP67_04635

Subsystem: Ascorbate and aldarate metabolism